One subsystem of AGORA2 Acinetobacter baumannii AB 2008 15 34 7, a genome-scale metabolic model of Acinetobacter baumannii AB 2008 15 34 7, version 2.01: 13 reactions and 12 genes.

reaction | equation | compartment | EC | gene rule | PMID
3,4-Dihydroxy-2-butanone-4-phosphate synthase | D-ribulose 5-phosphate(2-) → 3,4-dihydroxy-2-butanone 4-phosphate + Formate + H+ | cytosol | 4.1.99.12 | 1221255.3."1492_6.peg or 1221255.3.3126_6".peg | -
riboflavin synthase | 4-(1-D-Ribitylamino)-5-aminouracil + 3,4-dihydroxy-2-butanone 4-phosphate → 6,7-Dimethyl-8-(1-D-ribityl)lumazine + 2 H2O + phosphate | cytosol | 2.5.1.9 | 1221255.3.1491_8.peg | -
riboflavin synthase | 2 6,7-Dimethyl-8-(1-D-ribityl)lumazine → 4-(1-D-Ribitylamino)-5-aminouracil + Riboflavin | cytosol | 2.5.1.9 | 1221255.3.2051_10.peg | -
Riboflavin Kinase | ATP + Riboflavin → ADP + FMN + H+ | cytosol | 2.7.1.26 | 1221255.3.3441_17_19.peg | -
FMN Adenylyltransferase | ATP + FMN + H+ → FAD + Diphosphate | cytosol | 2.7.7.2 | 1221255.3.3441_17_19.peg | -
FMN reductase | FMN + H+ + NADH → Reduced FMN + NAD+ | cytosol | 1.5.1.29 | B751_RS0109230 | -
diaminohydroxyphosphoribosylaminopryrimidine deaminase (25drapp) | 2,5-Diamino-6-(ribosylamino)-4-(3H)-pyrimidinone 5-phosphate + H2O + H+ → 5-Amino-6-(5-phosphoribosylamino)uracil + Ammonium | cytosol | 3.5.4.26 | 1221255.3.2049_2_5.peg | -
5-amino-6-(5-phosphoribosylamino)uracil reductase | 5-Amino-6-(5-phosphoribosylamino)uracil + H+ + NADPH → 5-Amino-6-(5-phosphoribitylamino)uracil + NADP+ | cytosol | 1.1.1.193 | 1221255.3.2049_2_5.peg | -
pyrimidine phosphatase | 5-Amino-6-(5-phosphoribitylamino)uracil + H2O → 4-(1-D-Ribitylamino)-5-aminouracil + phosphate | cytosol | 3.1.3.- | - | -
GTP cyclohydrolase II | GTP + 3 H2O → 2,5-Diamino-6-hydroxy-4-(5-phosphoribosylamino)-pyrimidine + Formate + 2 H+ + Diphosphate | cytosol | 3.5.4.25 | 1221255.3."1492_6.peg or 1221255.3.2120".peg | -
diaminohydroxyphosphoribosylaminopyrimidine deaminase | 2,5-Diamino-6-hydroxy-4-(5-phosphoribosylamino)-pyrimidine + H2O + H+ → 5-Amino-6-(5-phosphoribosylamino)uracil + Ammonium | cytosol | 3.5.4.26 | B751_RS0110645 and B751_RS0110645 | -
GTP diphosphokinase | ATP + GTP → AMP + Guanosine 3-diphosphate 5-triphosphate + H+ | cytosol | 2.7.6.5 | B751_RS0110205 or B751_RS0112850 | -
5-Nucleotidase (dTMP) | H2O + NMN → phosphate + N-Ribosylnicotinamide | cytosol | 3.1.3.35, 3.1.3.5, 3.1.3.89 | B751_RS0106910 | -

Subsystem: Vitamin B2 metabolism